One subsystem of reducedModel-iJO-EX_glc(e)-aerobic (zakandrewking/optSwap), a genome-scale metabolic model of Escherichia coli str. K-12 substr. MG1655: 21 reactions and 22 genes.

reaction | equation | compartment | EC | gene rule | PMID
3-deoxy-D-arabino-heptulosonate 7-phosphate synthetase | D-Erythrose 4-phosphate + H2O + Phosphoenolpyruvate => 2-Dehydro-3-deoxy-D-arabino-heptonate 7-phosphate + Phosphate | cytosol | 2.5.1.54 | aroF or aroG or aroH | -
3-dehydroquinate synthase | 2-Dehydro-3-deoxy-D-arabino-heptonate 7-phosphate => 3-Dehydroquinate + Phosphate | cytosol | 4.2.3.4 | aroB | -
3-dehydroquinate dehydratase, irreversible | 3-Dehydroquinate => 3-Dehydroshikimate + H2O | cytosol | 4.2.1.10 | aroD | -
shikimate dehydrogenase | 3-Dehydroshikimate + H+ + NADPH => NADP+ + Shikimate | cytosol | 1.1.1.25, 1.1.1.282 | ydiB or aroE | -
shikimate kinase | ATP + Shikimate => ADP + H+ + Shikimate 5-phosphate | cytosol | 2.7.1.71 | aroK or aroL | -
3-phosphoshikimate 1-carboxyvinyltransferase | Phosphoenolpyruvate + Shikimate 5-phosphate => 5-O-(1-Carboxyvinyl)-3-phosphoshikimate + Phosphate | cytosol | 2.5.1.19 | aroA | -
chorismate synthase | 5-O-(1-Carboxyvinyl)-3-phosphoshikimate => chorismate + Phosphate | cytosol | 4.2.3.5 | aroC | -
anthranilate synthase | chorismate + L-Glutamine => Anthranilate + L-Glutamate + H+ + Pyruvate | cytosol | 4.1.3.27 | trpD and trpE | -
anthranilate phosphoribosyltransferase | Anthranilate + 5-Phospho-alpha-D-ribose 1-diphosphate => Diphosphate + N-(5-Phospho-D-ribosyl)anthranilate | cytosol | 2.4.2.18 | trpD | -
phosphoribosylanthranilate isomerase (irreversible) | N-(5-Phospho-D-ribosyl)anthranilate => 1-(2-Carboxyphenylamino)-1-deoxy-D-ribulose 5-phosphate | cytosol | 5.3.1.24 | trpC | -
indole-3-glycerol-phosphate synthase | 1-(2-Carboxyphenylamino)-1-deoxy-D-ribulose 5-phosphate + H+ => C'-(3-Indolyl)-glycerol 3-phosphate + CO2 + H2O | cytosol | 4.1.1.48 | trpC | -
tryptophan synthase (indoleglycerol phosphate) | C'-(3-Indolyl)-glycerol 3-phosphate + L-Serine => Glyceraldehyde 3-phosphate + H2O + L-Tryptophan | cytosol | 4.2.1.20 | trpA and trpB | -
Tryptophanase (L-tryptophan) | H2O + L-Tryptophan <=> Indole + Ammonium + Pyruvate | cytosol | 4.1.99.1 | tnaA | -
tryptophan synthase (indole) | Indole + L-Serine => H2O + L-Tryptophan | cytosol | 4.2.1.122, 4.2.1.20 | trpA and trpB | -
tryptophan synthase (indoleglycerol phosphate) | C'-(3-Indolyl)-glycerol 3-phosphate => Glyceraldehyde 3-phosphate + Indole | cytosol | 4.1.2.8, 4.2.1.20 | trpA and trpB | -
phenylalanine transaminase | L-Glutamate + Phenylpyruvate => 2-Oxoglutarate + L-Phenylalanine | cytosol | 2.6.1.1, 2.6.1.5, 2.6.1.57 | tyrB or aspC or ilvE | -
tyrosine transaminase | 3-(4-Hydroxyphenyl)pyruvate + L-Glutamate => 2-Oxoglutarate + L-Tyrosine | cytosol | 2.6.1.1, 2.6.1.5, 2.6.1.57 | tyrB or aspC | -
chorismate mutase | chorismate => Prephenate | cytosol | 5.4.99.5 | pheA or tyrA | -
prephenate dehydrogenase | NAD+ + Prephenate => 3-(4-Hydroxyphenyl)pyruvate + CO2 + NADH | cytosol | 1.3.1.12 | tyrA | -
prephenate dehydratase | H+ + Prephenate => CO2 + H2O + Phenylpyruvate | cytosol | 4.2.1.51, 4.2.1.91 | pheA | -
Quinate dehydrogenase | 3-Dehydroquinate + 2 H+ + NADH => NAD+ + Quinate | cytosol | 1.1.1.24, 1.1.1.282 | ydiB | -

Subsystem: Tyrosine, Tryptophan, and Phenylalanine Metabolism